One subsystem of Path2Models BMID000000142262, a genome-scale metabolic model of Dehalococcoides mccartyi DCMB5: 16 reactions and 13 genes.
The model assigns no subsystems; reactions are grouped by the KEGG pathway of their KEGG reaction, so a group may be only a fragment of its pathway. Arrows are two-way because the pipeline did not curate directions.

1. 5-phosphoribosylamine:diphosphate phospho-alpha-D-ribosyltransferase (glutamate-amidating), EC 2.4.2.14
   H2O + L-glutamine zwitterion + 5-phosphoribosyl diphosphate ⇌ diphosphate(3-) + 5-phosphonato-D-ribosylaminium(1-) + L-glutamate  (intracellular)
   Genes: dcmb_1273

2. hydrogen-carbonate:L-glutamine amido-ligase (ADP-forming, carbamate-phosphorylating), EC 6.3.5.5
   H2O + 2 ATP + L-glutamine zwitterion + bicarbonate ⇌ 2 H(+) + carbamoyl phosphate(2-) + 2 ADP + L-glutamate + phosphate  (intracellular)
   Genes: dcmb_1064 or dcmb_1065

3. carbamoyl-phosphate:L-aspartate carbamoyltransferase, EC 2.1.3.2
   H(+) + N-carbamoyl-L-aspartate(2-) + phosphate ⇌ carbamoyl phosphate(2-) + L-aspartate(1-)  (intracellular)
   Genes: dcmb_1062

4. IMP:L-aspartate ligase (GDP-forming), EC 6.3.4.4
   H(+) + IMP(2-) + L-aspartate(1-) + GTP ⇌ 2 H(+) + GDP(2-) + N(6)-(1,2-dicarboxylatoethyl)-AMP(4-) + phosphate  (intracellular)
   Genes: dcmb_911

5. N6-(1,2-dicarboxyethyl)AMP AMP-lyase (fumarate-forming), EC 4.3.2.2
   AMP + fumarate(2-) ⇌ N(6)-(1,2-dicarboxylatoethyl)-AMP(4-)  (intracellular)
   Genes: dcmb_807

6. L-Aspartic acid:oxygen oxidoreductase (deaminating), EC 1.4.3.15, 1.4.3.16, 1.4.3.2
   H2O + dioxygen + L-aspartate(1-) ⇌ NH4(+) + hydrogen peroxide + oxaloacetate  (intracellular)
   Genes: dcmb_1241

7. L-Glutamate:ammonia ligase (ADP-forming), EC 6.3.1.2
   H(+) + L-glutamine zwitterion + ADP + phosphate ⇌ NH4(+) + ATP + L-glutamate  (intracellular)
   Genes: dcmb_1008 or dcmb_1392

8. L-Glutamate:NADP+ oxidoreductase (transaminating), EC 1.4.1.13
   H(+) + 2-oxoglutarate + L-glutamine zwitterion + NADPH ⇌ NADP(+) + 2 L-glutamate  (intracellular)
   Genes: dcmb_37

9. L-glutamate:NAD+ oxidoreductase (transaminating), EC 1.4.1.14
   H(+) + NADH(2-) + 2-oxoglutarate + L-glutamine zwitterion ⇌ NAD(+) + 2 L-glutamate  (intracellular)
   Genes: dcmb_37

10. L-glutamine:D-fructose-6-phosphate isomerase (deaminating), EC 2.6.1.16
   L-glutamine zwitterion + beta-D-fructofuranose 6-phosphate(2-) ⇌ 2-ammonio-2-deoxy-D-glucopyranose 6-phosphate(1-) + L-glutamate  (intracellular)
   Genes: dcmb_540

11. L-Glutamine amidohydrolase, EC 1.4.1.13, 1.4.7.1, 3.5.1.2, 3.5.1.38, 4.3.3.6, 6.3.5.4, 6.3.5.5
   H2O + L-glutamine zwitterion ⇌ NH4(+) + L-glutamate  (intracellular)
   Genes: dcmb_1008 or dcmb_1392

12. L-glutamate:NAD+ oxidoreductase (deaminating), EC 1.4.1.2, 1.4.1.3, 1.4.1.4
   H2O + NAD(+) + L-glutamate ⇌ H(+) + NADH(2-) + NH4(+) + 2-oxoglutarate  (intracellular)
   Genes: dcmb_37

13. L-Glutamate:NADP+ oxidoreductase (deaminating), EC 1.4.1.13, 1.4.1.2, 1.4.1.3, 1.4.1.4
   H2O + NADP(+) + L-glutamate ⇌ H(+) + NH4(+) + 2-oxoglutarate + NADPH  (intracellular)
   Genes: dcmb_37

14. L-aspartate:L-glutamine amido-ligase (AMP-forming), EC 6.3.5.4
   H2O + ATP + L-glutamine zwitterion + L-aspartate(1-) ⇌ H(+) + diphosphate(3-) + AMP + L-asparagine zwitterion + L-glutamate  (intracellular)
   Genes: dcmb_37

15. L-Citrulline:L-aspartate ligase (AMP-forming), EC 6.3.4.5
   H(+) + diphosphate(3-) + AMP + (N(omega)-L-arginino)succinate(1-) ⇌ L-citrulline zwitterion + ATP + L-aspartate(1-)  (intracellular)
   Genes: dcmb_1119

16. 2-(Nomega-L-arginino)succinate arginine-lyase (fumarate-forming), EC 4.3.2.1
   L-argininium(1+) + fumarate(2-) ⇌ (N(omega)-L-arginino)succinate(1-)  (intracellular)
   Genes: dcmb_1120

Subsystem: Alanine, aspartate and glutamate metabolism